One subsystem of phaeogem Ectocarpus sp3 FEMALE, a genome-scale metabolic model of Ectocarpus: 4 reactions and 13 genes.

1. RXN-20514
   a 1-arachidonoyl-2-acyl-sn-glycerol 3-phosphate + H2O => a 1-arachidonoyl-2-acyl-sn-glycerol + phosphate  (cytosol)
   Genes: (Ecto_sp3_F_contig16856_4547_1) or (Ecto_sp3_F_contig5771_13654_1) or (Ecto_sp3_F_contig17411_4803_1) or (Ecto_sp3_F_contig15307_3705_1 and Ecto_sp3_F_contig6879_14962_1) or (Ecto_sp3_F_contig6718_14794_1) or (Ecto_sp3_F_contig18191_5171_1)

2. diacylglycerol cholinephosphotransferase
   a 1-arachidonoyl-2-acyl-sn-glycerol + CDP-choline => a 1-arachidonoyl-2-acyl-sn-glycero-3-phosphocholine + CMP + H+  (cytosol)
   Genes: (Ecto_sp3_F_contig9864_17905_1) or (Ecto_sp3_F_contig2544_7660_1) or (Ecto_sp3_F_contig14985_3516_1) or (Ecto_sp3_F_contig2911_8629_1) or (Ecto_sp3_F_contig9864_17905_1 and Ecto_sp3_F_contig2544_7660_1)

3. RXN-20551
   H2O + a 2-lyso-(N-arachidonoyl)ethanolamine plasmalogen => a 1-O-(alk-1-enyl)-sn-3-phosphoglycerol + anandamide + H+  (cytosol)
   Genes: predicted_L_elsbetiae_contig3643_10683_1_vs_Ecto-sp3_F_contig3472

4. RXN-20553
   an N-(arachidonoyl)ethanolamine plasmalogen + H2O => a 2-acyl-1-Z-alk-1-enyl-sn-glycerol 3-phosphoate + anandamide + H+  (cytosol)
   Genes: Ecto_sp3_F_contig10669_636_1

Subsystem: anandamide biosynthesis II